One subsystem of AGORA2 Helicobacter pylori Hp P 25d, a genome-scale metabolic model of Helicobacter pylori Hp P 25d, version 2.01: 10 reactions and 12 genes.
Reactions are grouped by the subsystem they have in other AGORA2 strains.

- N-acetyl-D-glucosamine 6-phosphate(2-) <-> N-Acetyl-D-glucosamine 1-phosphate in the cytoplasm. Phosphoacetylglucosamine Mutase (EC 5.4.2.3), encoded by WP_001172166.1 or AYS40_RS03165.
- N-Acetyl-D-glucosamine 1-phosphate + H+ + UTP -> Diphosphate + UDP-N-acetyl-alpha-D-glucosamine(2-) in the cytoplasm. UDP-N-Acetylglucosamine Diphosphorylase (EC 2.7.7.23), encoded by 992112.3.1071_5_4.peg.
- UDP-N-acetyl-alpha-D-glucosamine(2-) <-> UDP-N-acetyl-D-galactosamine(2-) in the cytoplasm. UDP-N-Acetylglucosamine 4-Epimerase (EC 5.1.3.7), encoded by AYS40_RS03845 or WP_001196120.1.
- (R)-3-Hydroxytetradecanoyl-[acyl-carrier protein] + UDP-N-acetyl-alpha-D-glucosamine(2-) <-> acyl carrier protein + UDP-3-O-(3-hydroxytetradecanoyl)-N-acetylglucosamine in the cytoplasm. UDP-N-acetylglucosamine acyltransferase (EC 2.3.1.129), encoded by AYS40_RS07910 or WP_000034119.1.
- Phosphoenolpyruvate + UDP-N-acetyl-alpha-D-glucosamine(2-) <-> phosphate + UDP-N-acetyl-3-O-(1-carboxyvinyl)-D-glucosamine in the cytoplasm. UDP-N-acetylglucosamine 1-carboxyvinyltransferase (EC 2.5.1.7), encoded by WP_000346468.1 or AYS40_RS05035.
- N-acetyl-D-mannosamine 6-phosphate(2-) + H2O + Phosphoenolpyruvate -> N-Acetylneuraminate 9-phosphate + phosphate in the cytoplasm. N-Acetylneuraminate 9-Phosphate Pyruvate-Lyase (Pyruvate-Phosphorylating) (EC 2.5.1.57), encoded by WP_000655130.1.
- N-acetyl-D-mannosamine + H2O + Phosphoenolpyruvate -> N-acetylneuraminate + phosphate in the cytoplasm. N-acetylneuraminate synthase (EC 2.5.1.56, 4.1.3.19), encoded by WP_000655130.1.
- N-acetylneuraminate + CTP -> CMP-N-acetyl-beta-neuraminate(2-) + Diphosphate in the cytoplasm. CMP Sialic Acid Synthase (EC 2.7.7.43), encoded by AYS40_RS07495.
- UDP-glucosamine <-> UDP-galactosamine in the cytoplasm. UDPglucosamine 4-epimerase, encoded by AYS40_RS03845 or WP_001196120.1.
- D-Fructose 6-phosphate + L-glutamine -> D-Glucosamine 6-phosphate + L-glutamate in the cytoplasm. Glutamine-Fructose-6-Phosphate Transaminase (EC 2.6.1.16), encoded by 992112.3.133.peg.

Genes: WP_001172166.1, AYS40_RS03165, WP_000655130.1, AYS40_RS07495, AYS40_RS03845, WP_001196120.1, 992112.3.133.peg, AYS40_RS07910, WP_000034119.1, WP_000346468.1, AYS40_RS05035, 992112.3.1071_5_4.peg

Subsystem: Aminosugar metabolism